Cardiolipin Biosynthesis CL(18:2(9Z,12Z)/14:0/20:4(5Z,8Z,11Z,14Z)/22:5(7Z,10Z,13Z,16Z,19Z)) (SMP0656570)

Organism: Rattus norvegicus
Category: Metabolite Pathway / Metabolic

Summary:
Cardiolipin (CL) is an important component of the inner mitochondrial membrane where it constitutes about 20% of the total lipid composition. It is essential for the optimal function of numerous enzymes that are involved in mitochondrial energy metabolism (Wikipedia). Cardiolipin biosynthesis occurs mainly in the mitochondria, but there also exists an alternative synthesis route for CDP-diacylglycerol that takes place in the endoplasmic reticulum. This second route may supplement this pathway. All membrane-localized enzymes are coloured dark green in the image. First, dihydroxyacetone phosphate (or glycerone phosphate) from glycolysis is used by the cytosolic enzyme glycerol-3-phosphate dehydrogenase [NAD(+)] to synthesize sn-glycerol 3-phosphate. Second, the mitochondrial outer membrane enzyme glycerol-3-phosphate acyltransferase esterifies an acyl-group to the sn-1 position of sn-glycerol 3-phosphate to form 1-acyl-sn-glycerol 3-phosphate (lysophosphatidic acid or LPA). Third, the enzyme 1-acyl-sn-glycerol-3-phosphate acyltransferase converts LPA into phosphatidic acid (PA or 1,2-diacyl-sn-glycerol 3-phosphate) by esterifying an acyl-group to the sn-2 position of the glycerol backbone. PA is then transferred to the inner mitochondrial membrane to continue cardiolipin synthesis. Fourth, magnesium-dependent phosphatidate cytidylyltransferase catalyzes the conversion of PA into CDP-diacylglycerol. Fifth, CDP-diacylglycerol--glycerol-3-phosphate 3-phosphatidyltransferase synthesizes phosphatidylglycerophosphate (PGP). Sixth, phosphatidylglycerophosphatase and protein-tyrosine phosphatase dephosphorylates PGP to form phosphatidylglycerol (PG). Last, cardiolipin synthase catalyzes the synthesis of cardiolipin by transferring a phosphatidyl group from a second CDP-diacylglycerol to PG. It requires a divalent metal cation cofactor.

References:
PMID 15057822, PMID 22673903, PMID 15489334, PMID 15632090